One subsystem of Path2Models BMID000000140750, a genome-scale metabolic model of Methanosalsum zhilinae (strain DSM 4017 / NBRC 107636 / OCM 62 / WeN5): 19 reactions and 34 genes.
The model assigns no subsystems; reactions are grouped by the KEGG pathway of their KEGG reaction, so a group may be only a fragment of its pathway. Arrows are two-way because the pipeline did not curate directions.

reaction | equation | compartment | EC | gene rule | PMID
ATP:L-aspartate 4-phosphotransferase | ATP + L-aspartate(1-) <=> 4-phosphonato-L-aspartic acid(2-) + ADP | intracellular | 2.7.2.4 | MZHIL_RS08690 [Mzhil_1729] or MetaCyc_GHPZ_1045_MONOMER or MetaCyc_GHPZ_1676_MONOMER or MetaCyc_GHPZ_1787_MONOMER | -
L-Aspartate-4-semialdehyde:NADP+ oxidoreductase (phosphorylating) | H(+) + 4-phosphonato-L-aspartic acid(2-) + NADPH <=> L-aspartate 4-semialdehyde + NADP(+) + phosphate | intracellular | 1.2.1.11 | asd [Mzhil_1976] or MetaCyc_GHPZ_2038_MONOMER | -
L-Homoserine:NAD+ oxidoreductase | H(+) + NADH(2-) + L-aspartate 4-semialdehyde <=> L-homoserine zwitterion + NAD(+) | intracellular | 1.1.1.3 | MZHIL_RS04410 [Mzhil_0866] | -
L-homoserine:NADP+ oxidoreductase | H(+) + L-aspartate 4-semialdehyde + NADPH <=> L-homoserine zwitterion + NADP(+) | intracellular | 1.1.1.3 | MZHIL_RS04410 [Mzhil_0866] or MetaCyc_GHPZ_901_MONOMER | -
ATP:L-homoserine O-phosphotransferase | H(+) + O-phosphonato-L-homoserine(2-) + ADP <=> ATP + L-homoserine zwitterion | intracellular | 2.7.1.39 | MetaCyc_GHPZ_878_MONOMER | -
3-Phospho-D-glycerate:NAD+ 2-oxidoreductase | H(+) + NADH(2-) + 3-phospho-hydroxypyruvate <=> 3-phospho-D-glycerate + NAD(+) | intracellular | 1.1.1.95 | serA [Mzhil_1019] or MetaCyc_GHPZ_1057_MONOMER | -
2-Phospho-D-glycerate 2,3-phosphomutase | 3-phospho-D-glycerate <=> 2-phospho-D-glycerate | intracellular | 5.4.2.1, 5.4.2.4 | MZHIL_RS08700 [Mzhil_1731] or gpmI [Mzhil_1877] or MetaCyc_GHPZ_1938_MONOMER or MetaCyc_GHPZ_1789_MONOMER | -
ATP:(R)-glycerate 2-phosphotransferase | H(+) + 2-phospho-D-glycerate + ADP <=> D-glycerate + ATP | intracellular | 2.7.1.165, 2.7.1.31 | MZHIL_RS00040 [Mzhil_0008] | -
ATP:(R)-glycerate 3-phosphotransferase | H(+) + 3-phospho-D-glycerate + ADP <=> D-glycerate + ATP | intracellular | 2.7.1.31 | MetaCyc_GHPZ_8_MONOMER | -
dihydrolipoylprotein:NAD+ oxidoreductase | H(+) + NADH(2-) + lipoylprotein <=> dihydrolipoylprotein + NAD(+) | intracellular | 1.8.1.4 | MZHIL_RS09900 [Mzhil_1970] | -
S-aminomethyldihydrolipoylprotein:(6S)-tetrahydrofolate aminomethyltransferase (ammonia-forming) | NH4(+) + dihydrolipoylprotein + (6R)-5,10-methylenetetrahydrofolate <=> (6S)-5,6,7,8-tetrahydrofolate + S(8)-aminomethyldihydrolipoylprotein | intracellular | 2.1.2.10 | glyA [Mzhil_0061] | -
5,10-Methylenetetrahydrofolate:glycine hydroxymethyltransferase | (6R)-5,10-methylenetetrahydrofolate + H2O + glycine <=> L-serine + (6S)-5,6,7,8-tetrahydrofolate | intracellular | 2.1.2.1 | glyA [Mzhil_0061] or MetaCyc_GHPZ_66_MONOMER | -
O-phospho-L-serine phosphohydrolase | H2O + O-phospho-L-serine <=> L-serine + phosphate | intracellular | 3.1.3.2, 3.1.3.26, 3.1.3.3, 3.1.3.8 | serB [Mzhil_0238] or MetaCyc_GHPZ_253_MONOMER or MetaCyc_GHPZ_613_MONOMER or MetaCyc_GHPZ_254_MONOMER | -
CDP-diacylglycerol:L-serine 3-phosphatidyltransferase | H(+) + CMP + 3-sn-phosphatidyl-L-serine <=> a CDP-diacylglycerol + L-serine | intracellular | 2.7.8.8 | MZHIL_RS08455 [Mzhil_1683] or MetaCyc_GHPZ_1740_MONOMER | -
L-serine hydro-lyase [adding 1-C-(indol-3-yl)glycerol 3-phosphate; L-tryptophan and glyceraldehyde-3-phosphate-forming] | H2O + D-glyceraldehyde 3-phosphate + L-tryptophan zwitterion <=> L-serine + (1S,2R)-1-C-(indol-3-yl)glycerol 3-phosphate(2-) | intracellular | 4.2.1.20 | trpA [Mzhil_0540] or trpB [Mzhil_0541] or MZHIL_RS06885 [Mzhil_1366] or MetaCyc_GHPZ_563_MONOMER or MetaCyc_GHPZ_564_MONOMER or MetaCyc_GHPZ_1418_MONOMER | -
L-Serine:glyoxylate aminotransferase | L-serine + glyoxylate <=> glycine + 3-hydroxypyruvate | intracellular | 2.6.1.45 | glyA [Mzhil_0061] | -
O-phospho-L-homoserine phosphate-lyase (adding water;L-threonine-forming) | O-phosphonato-L-homoserine(2-) + H2O <=> L-threonine zwitterion + phosphate | intracellular | 4.2.3.1, 4.2.99.2 | thrC [Mzhil_0843] or MetaCyc_GHPZ_878_MONOMER | -
Trimethylaminoacetate:L-homosysteine S-methyltransferase | homocysteine zwitterion + betaine <=> N,N-dimethylglycine zwitterion + L-methionine zwitterion | intracellular | 2.1.1.5 | MZHIL_RS00060 [Mzhil_0012] | -
3-Phosphoserine:2-oxoglutarate aminotransferase | 2-oxoglutarate + O-phospho-L-serine <=> 3-phospho-hydroxypyruvate + L-glutamate | intracellular | 2.6.1.52 | - | -

Subsystem: Glycine, serine and threonine metabolism